AGORA2 Streptococcus sanguinis SK405: Aminosugar metabolism
Organism: Streptococcus sanguinis SK405
21 reactions and 31 genes.

1. Hexosaminidase (AHEXASE3), EC 3.2.1.52
   N,N-diacetylchitobiose + Water ⇌ 2 N-acetyl-D-glucosamine  (cytosol)
   Genes: DQM63_RS05195 or HMPREF9390_RS06725

2. N-Acetylglucosamine Kinase (ACGAMK), EC 2.7.1.59
   N-acetyl-D-glucosamine + ATP → N-acetyl-D-glucosamine 6-phosphate(2-) + ADP + proton  (cytosol)

3. Phosphoacetylglucosamine Mutase (ACGAMPM), EC 5.4.2.3
   N-acetyl-D-glucosamine 6-phosphate(2-) ⇌ N-Acetyl-D-glucosamine 1-phosphate  (cytosol)
   Genes: HMPREF9390_RS07650 or WP_002900267.1 or DQM63_RS06555

4. UDP-N-Acetylglucosamine Diphosphorylase (UAGDP), EC 2.7.7.23
   N-Acetyl-D-glucosamine 1-phosphate + proton + UTP → Diphosphate + UDP-N-acetyl-alpha-D-glucosamine(2-)  (cytosol)
   Genes: 888817.3.160_5_4.peg

5. UDP-N-acetylglucosamine 2-epimerase (UAG2E), EC 5.1.3.14
   UDP-N-acetyl-alpha-D-glucosamine(2-) ⇌ UDP-N-acetyl-D-mannosamine  (cytosol)
   Genes: wecB or HMPREF9390_RS00205

6. beta-1,4-N-acetylmannosaminyltransferase (UACMAMAT), EC 2.4.1.187
   UDP-N-acetyl-D-mannosamine + Undecaprenyl diphospho N-acetyl-glucosamine ⇌ N-Acetyl-beta-D-mannosaminyl-1,4-N-acetyl-D- glucosaminyldiphosphoundecaprenol + proton + UDP  (cytosol)

7. UDP-N-acetyl-D-glucosamine 2-epimerase (Hydrolysis) (UAG2EMA), EC 3.2.1.183, 5.1.3.14, 5.1.3.7
   Water + UDP-N-acetyl-alpha-D-glucosamine(2-) ⇌ N-acetyl-D-mannosamine + proton + UDP  (cytosol)
   Genes: HMPREF9390_RS00205 or wecB

8. N-acetylneuraminate synthase (ACNAMS), EC 2.5.1.56, 4.1.3.19
   N-acetyl-D-mannosamine + Water + Phosphoenolpyruvate → N-acetylneuraminate + hydrogenphosphate  (cytosol)
   Genes: WP_002900012.1

9. N-Acetylneuraminate lyase (ACNML), EC 4.1.3.3
   N-acetylneuraminate → N-acetyl-D-mannosamine + Pyruvate  (cytosol)
   Genes: (DQM63_RS00460 or HMPREF9390_RS02165) or (HMPREF9390_RS02165 or DQM63_RS00460)

10. N-Acetyl-D-Mannosamine Kinase (AMANK), EC 2.7.1.60
   N-acetyl-D-mannosamine + ATP → N-acetyl-D-mannosamine 6-phosphate(2-) + ADP + proton  (cytosol)
   Genes: HMPREF9390_RS02185

11. N-Acetylneuraminate 9-Phosphate Pyruvate-Lyase (Pyruvate-Phosphorylating) (ACNAM9PL), EC 2.5.1.57
   N-acetyl-D-mannosamine 6-phosphate(2-) + Water + Phosphoenolpyruvate → N-Acetylneuraminate 9-phosphate + hydrogenphosphate  (cytosol)
   Genes: WP_002900012.1

12. N-acetylmannosamine 6-phosphate epimerase (AMANAPEr), EC 5.1.3.9
   N-acetyl-D-mannosamine 6-phosphate(2-) ⇌ N-acetyl-D-glucosamine 6-phosphate(2-)  (cytosol)
   Genes: DQM63_RS00455 or HMPREF9390_RS02160

13. N-Acetylglucosamine-6-Phosphate Deacetylase (AGDC), EC 3.5.1.25
   N-acetyl-D-glucosamine 6-phosphate(2-) + Water → Acetate + D-Glucosamine 6-phosphate  (cytosol)
   Genes: HMPREF9390_RS01585 or WP_032909589.1

14. Glucosamine-6-Phosphate Deaminase (G6PDA), EC 3.5.99.6
   D-Glucosamine 6-phosphate + Water → D-Fructose 6-phosphate + Ammonium  (cytosol)
   Genes: WP_002900816.1 or HMPREF9390_RS05190

15. Glutamine-Fructose-6-Phosphate Transaminase (GF6PTA), EC 2.6.1.16
   D-Fructose 6-phosphate + L-glutamine → D-Glucosamine 6-phosphate + L-glutamate  (cytosol)
   Genes: 888817.3.1472.peg

16. CMP Sialic Acid Synthase (CMPSAS), EC 2.7.7.43
   N-acetylneuraminate + CTP → CMP-N-acetyl-beta-neuraminate(2-) + Diphosphate  (cytosol)
   Genes: HMPREF9390_RS01135

17. Acetyl-CoA:N-acetylneuraminate 4-O-acetyltransferase (NANAT)
   Acetyl-CoA + N-acetylneuraminate ⇌ N-Acetyl-4-O-acetylneuraminate + Coenzyme A  (cytosol)
   Genes: WP_002900126.1

18. UDP-N-Acetylglucosamine 4-Epimerase (UAG4E), EC 5.1.3.7
   UDP-N-acetyl-alpha-D-glucosamine(2-) ⇌ UDP-N-acetyl-D-galactosamine(2-)  (cytosol)
   Genes: HMPREF9390_RS06440 or HMPREF9390_RS02455 or HMPREF9390_RS02495 or WP_004184374.1

19. UDP-N-acetylglucosamine 1-carboxyvinyltransferase (EC 2.5.1.7) (UAGCVT_r)
   Phosphoenolpyruvate + UDP-N-acetyl-alpha-D-glucosamine(2-) ⇌ hydrogenphosphate + UDP-N-acetyl-3-O-(1-carboxyvinyl)-D-glucosamine  (cytosol)
   Genes: HMPREF9390_RS08720 or DQM63_RS07245 or murA or HMPREF9390_RS05410

20. CDPglucose 4,6-hydro-lyase (CDPGHL), EC 4.2.1.45
   CDPglucose → CDP-4-dehydro-6-deoxy-D-glucose + Water  (cytosol)
   Genes: WP_002901394.1 or HMPREF9390_RS01360

21. UDPglucosamine 4-epimerase (G4E)
   UDP-glucosamine ⇌ UDP-galactosamine  (cytosol)
   Genes: WP_004184374.1 or HMPREF9390_RS02495 or HMPREF9390_RS02455 or HMPREF9390_RS06440

Genes: HMPREF9390_RS07650, WP_002900267.1, DQM63_RS06555, WP_002900012.1, DQM63_RS00460, HMPREF9390_RS02165, HMPREF9390_RS01585, WP_032909589.1, DQM63_RS05195, HMPREF9390_RS06725, DQM63_RS00455, HMPREF9390_RS02160, HMPREF9390_RS02185, WP_002901394.1, HMPREF9390_RS01360, HMPREF9390_RS01135, WP_004184374.1, HMPREF9390_RS02495, HMPREF9390_RS02455, HMPREF9390_RS06440, WP_002900816.1, HMPREF9390_RS05190, 888817.3.1472.peg, WP_002900126.1, wecB, HMPREF9390_RS00205, HMPREF9390_RS08720, DQM63_RS07245, murA, HMPREF9390_RS05410, 888817.3.160_5_4.peg